Phosphonate and phosphinate metabolism in Lactiplantibacillus plantarum
Subsystem of Lactobacillus plantarum strain ATCC 8014 (Tjmoutinho/Lactobacillus), a genome-scale metabolic model of Lactiplantibacillus plantarum. It holds 3 reactions and 3 genes.
The model file names no subsystems; reactions are grouped by the subsystem or pathway that their identifiers have in BiGG, VMH, KEGG or MetaCyc, so a group may be only a fragment of its pathway.

reaction | equation | compartment | EC | gene rule | PMID
rxn02961_c: CTP:ethanolamine-phosphate cytidylyltransferase | CTP + Ciliatine <=> PPi + H+ + CMPciliatine | cytosol | 2.7.7.14 | 1590_._619_._peg_._1355 | -
rxn02900_c: (2-Aminoethyl)phosphonate:pyruvate aminotransferase | Pyruvate + Ciliatine <=> L-Alanine + Phosphonoacetaldehyde | cytosol | 2.6.1.37 | 1590_._619_._peg_._618 | -
rxn00537_c: 2-Phosphonoacetaldehyde phosphonohydrolase | H2O + Phosphonoacetaldehyde => Phosphate + H+ + Acetaldehyde | cytosol | 3.11.1.1 | 1590_._619_._peg_._619 | -

Genes: 1590_._619_._peg_._1355, 1590_._619_._peg_._619, 1590_._619_._peg_._618